Benzoate degradation in Legionella longbeachae
Subsystem of 450.90 (emmamglass/PATHGENN), a genome-scale metabolic model of Legionella longbeachae. It holds 4 reactions and 7 genes.
The model file names no subsystems; reactions are grouped by the subsystem or pathway that their identifiers have in BiGG, VMH, KEGG or MetaCyc, so a group may be only a fragment of its pathway.
Identifiers like fad:CDH04_06500 are KEGG genes, often of other species, which seem to stand in for this genome's matching genes.

1. 4-Carboxymuconolactone carboxy-lyase, EC 4.1.1.44
   4-Carboxymuconolactone + H+ => CO2 + 3-oxoadipate-enol-lactone  (cytosol)
   Genes: fad:CDH04_06500 or fpt:BZ13_1927

2. 4-Carboxymethylbut-3-en-4-olide enol-lactonohydrolase, EC 3.1.1.24
   3-oxoadipate-enol-lactone + H2O <=> 3-Oxoadipate + H+  (cytosol)
   Genes: llo:LLO_2418 or llu:AKJ09_02274

3. 3-hydroxypimeloyl-CoA:NAD+ oxidoreductase, EC 1.1.1.259
   3-Hydroxypimelyl-CoA + NAD <=> 3-Ketopimelyl-CoA + NADH + H+  (cytosol)
   Genes: llo:LLO_1816 or llo:LLO_2331

4. dicarboxylate 3oxoacyl-coa thiolase (c7:0), EC 2.3.1.-
   CoA + 3-Ketopimelyl-CoA <=> Acetyl-CoA + Glutaryl-CoA  (cytosol)
   Genes: llo:LLO_2330